A KEGG organism pathway
Organism: Rhodococcus sp. RDE2 (Prokaryotes > Bacteria > Actinomycetota > Rhodococcus)
Genes are placed on KEGG's reference pathway by orthology. The organism may not use every step.
Only part of this genome's gene assignments is listed here.

Genes
- RDE2_47380: beta-mannosidase [K01192; EC 3.2.1.25]

Name of this pathway: Lysosome - Rhodococcus sp. RDE2
KEGG pathway rhrd04142
Class: Cellular Processes > Transport and catabolism
